A KEGG organism pathway
Organism: Shewanella algae (Prokaryotes > Bacteria > other Gammaproteobacteria > Shewanella)
Derived from the reference map by orthology, which does not show that the pathway is active here.
Only part of this genome's gene assignments is listed here.

[Reactions]
* Sulfate => Adenylyl sulfate. ATP + Sulfate <=> Diphosphate + Adenylyl sulfate (R00529, EC 2.7.7.4). Catalysed by sulfate adenylyltransferase subunit 2: BS332_11705.
* Hydrogen sulfide => L-Cysteine. O-Acetyl-L-serine + Hydrogen sulfide <=> L-Cysteine + Acetate (R00897, EC 2.5.1.47). Catalysed by cysteine synthase: BS332_16440, BS332_19005.
* Links Tetrathionate and Thiosulfate. Tetrathionate + 2 e- <=> 2 Thiosulfate (R10150). Catalysed by tetrathionate reductase subunit A: BS332_10370.
* Links S,S-Dimethyl-beta-propiothetin and Acrylic acid + Dimethyl sulfide. S,S-Dimethyl-beta-propiothetin <=> Dimethyl sulfide + Acrylic acid (R02574, EC 4.4.1.3). Catalysed by dimethylpropiothetin dethiomethylase: BS332_08740.

The pathway described above: Sulfur cycle - Shewanella algae
KEGG pathway salg01320
Class: Pathway map

[Modules complete in this genome]
* Cysteine biosynthesis, serine => cysteine (M00021)
